Path2Models BMID000000140360: genome-scale metabolic model of Rickettsia canadensis str. CA410
Generated automatically from KEGG and MetaCyc with the SuBliMinaL Toolbox for the Path2Models project (PMID 24180668). The file also holds 469 placeholder transport steps without genes, one for each metabolite, which are not listed.

The model has 338 reactions, 881 metabolites and 176 genes. Metabolites by compartment: intracellular 425, extracellular 423, biomass 33.
The model assigns no subsystems; reactions are grouped by the KEGG pathway of their KEGG reaction, so a group may be only a fragment of its pathway. Arrows are two-way because the pipeline did not curate directions.

Subsystems (reactions, genes):
- Fatty acid biosynthesis: 42, 7
- Purine metabolism: 27, 23
- Pyrimidine metabolism: 24, 24
- Citrate cycle (TCA cycle): 22, 18
- Aminoacyl-tRNA biosynthesis: 22, 25
- Ubiquinone and other terpenoid-quinone biosynthesis: 19, 9
- Carbon fixation pathways in prokaryotes: 15, 22
- Pyruvate metabolism: 14, 16
- Peptidoglycan biosynthesis: 13, 9
- Valine, leucine and isoleucine degradation: 12, 11
- Lysine biosynthesis: 11, 10
- Porphyrin and chlorophyll metabolism: 11, 11
- Folate biosynthesis: 11, 5
- Alanine, aspartate and glutamate metabolism: 10, 4
- Glycine, serine and threonine metabolism: 10, 8
- Glycerophospholipid metabolism: 10, 8
- Lipopolysaccharide biosynthesis: 10, 9
- Biotin metabolism: 10, 5
- One carbon pool by folate: 9, 5
- Glyoxylate and dicarboxylate metabolism: 8, 7
- Carbon fixation in photosynthetic organisms: 8, 5
- Butanoate metabolism: 8, 13
- Valine, leucine and isoleucine biosynthesis: 8, 2
- Reactions with no subsystem: 7, 13
- Biosynthesis of unsaturated fatty acids: 7, 5
- Arginine and proline metabolism: 7, 4
- Phenylalanine, tyrosine and tryptophan biosynthesis: 7, 1
- Amino sugar and nucleotide sugar metabolism: 7, 5
- Glycolysis / Gluconeogenesis: 6, 8
- Cysteine and methionine metabolism: 6, 3
- Cyanoamino acid metabolism: 6, 2
- Methane metabolism: 5, 7
- Tyrosine metabolism: 5, 2
- D-Glutamine and D-glutamate metabolism: 5, 5
- Nitrogen metabolism: 5, 3
- Phenylalanine metabolism: 4, 1
- Glutathione metabolism: 4, 3
- Starch and sucrose metabolism: 4, 2
- Lipoic acid metabolism: 4, 2
- Propanoate metabolism: 3, 4
- Pantothenate and CoA biosynthesis: 3, 3
- Glucosinolate biosynthesis: 3, 1
- Selenocompound metabolism: 3, 3
- Inositol phosphate metabolism: 3, 1
- Terpenoid backbone biosynthesis: 3, 3
- Synthesis and degradation of ketone bodies: 2, 2
- Lysine degradation: 2, 2
- Isoquinoline alkaloid biosynthesis: 2, 1
- Tropane, piperidine and pyridine alkaloid biosynthesis: 2, 1
- D-Alanine metabolism: 2, 2
- Streptomycin biosynthesis: 2, 2
- Nicotinate and nicotinamide metabolism: 2, 2
- Sulfur metabolism: 2, 1
- Taurine and hypotaurine metabolism: 1, 2
- Novobiocin biosynthesis: 1, 1
- Pentose and glucuronate interconversions: 1, 1
- Ascorbate and aldarate metabolism: 1, 1
- Fructose and mannose metabolism: 1, 1
- Polyketide sugar unit biosynthesis: 1, 1
- Glycerolipid metabolism: 1, 1
- Pentose phosphate pathway: 1, 1
- Zeatin biosynthesis: 1, 1
- Benzoate degradation: 1, 1
- Polycyclic aromatic hydrocarbon degradation: 1, 1
- Phenylpropanoid biosynthesis: 1, 1
- Toluene degradation: 1, 1

Biomass reaction BIOMASS_REACTION: glycine + L-tyrosine zwitterion + L-aspartate(1-) + L-lysinium(1+) + L-threonine zwitterion + L-isoleucine zwitterion + L-leucine zwitterion + L-valine zwitterion + L-argininium(1+) + L-asparagine zwitterion + glutamate(1-) + L-glutamine zwitterion + L-proline + L-histidine zwitterion + L-alanine zwitterion + L-serine + L-cysteine zwitterion + L-methionine zwitterion + L-phenylalanine + L-tryptophan zwitterion + AMP + GMP(3-) + CMP + UMP(2-) + dAMP + dGMP(2-) + dCMP(2-) + dTMP + glycogen + ATP => ADP + phosphate + biomass